Cofactor and Prosthetic Group Biosynthesis in Achromobacter xylosoxidans (part 1 of 2)
Subsystem of Achromobacter xylosoxidans GCA_001276005.1 (cristalzucsd/Achromobacter_xylosoxidans), a genome-scale metabolic model of Achromobacter xylosoxidans. It holds 188 reactions and 155 genes.
The model file names no subsystems; reactions are grouped by the subsystem or pathway that their identifiers have in BiGG, VMH, KEGG or MetaCyc, so a group may be only a fragment of its pathway.

- D-Ribulose 5-phosphate -> H+ + 3,4-dihydroxy-2-butanone 4-phosphate + Formate in the cytoplasm. 3,4-Dihydroxy-2-butanone-4-phosphate synthase (EC 4.1.99.12), encoded by G_KOQ28651__46__1 [KOQ28651.1] or G_KOQ25533__46__1 [KOQ25533.1].
- 4-(1-D-Ribitylamino)-5-aminouracil + 3,4-dihydroxy-2-butanone 4-phosphate -> 6,7-Dimethyl-8-(1-D-ribityl)lumazine + Phosphate + 2 H2O in the cytoplasm. Riboflavin synthase (EC 2.5.1.9, 2.5.1.78), encoded by G_KOQ22296__46__1 [KOQ22296.1] or G_KOQ28652__46__1 [KOQ28652.1].
- 2 6,7-Dimethyl-8-(1-D-ribityl)lumazine -> 4-(1-D-Ribitylamino)-5-aminouracil + Riboflavin in the cytoplasm. Riboflavin synthase (EC 2.5.1.9), encoded by G_KOQ22296__46__1 [KOQ22296.1].
- ATP + Riboflavin -> H+ + ADP + FMN in the cytoplasm. Riboflavin kinase (EC 2.7.1.26), encoded by G_KOQ22645__46__1 [KOQ22645.1].
- H+ + ATP + FMN -> Diphosphate + FAD in the cytoplasm. FMN adenylyltransferase (EC 2.7.7.2), encoded by G_KOQ22645__46__1 [KOQ22645.1].
- H+ + FMN + NADH -> NAD+ + Reduced FMN in the cytoplasm. FMN reductase (EC 1.5.1.41, 1.5.1.42, 1.5.1.36, 1.5.1.39, 1.5.1.-), encoded by G_KOQ23294__46__1 [KOQ23294.1] or G_KOQ22257__46__1 [KOQ22257.1].
- H+ + FMN + NADPH -> NADP+ + Reduced FMN in the cytoplasm. FMN reductase (EC 1.5.1.38, 1.5.1.39, 1.5.1.-), encoded by G_KOQ22257__46__1 [KOQ22257.1].
- H+ + Riboflavin + NADPH -> NADP+ + Reduced riboflavin in the cytoplasm. Flavin reductase (EC 1.5.1.41, 1.5.1.30), encoded by G_KOQ23294__46__1 [KOQ23294.1] or G_KOQ26727__46__1 [KOQ26727.1].
- H+ + Riboflavin + NADH -> NAD+ + Reduced riboflavin in the cytoplasm. Flavin reductase (NAD) (EC 1.5.1.41, 1.5.1.36), encoded by G_KOQ23294__46__1 [KOQ23294.1].
- H+ + NADPH + Oxidized glutathione <-> 2 Reduced glutathione + NADP+ in the cytoplasm. Glutathione oxidoreductase (EC 1.8.1.7), encoded by G_KOQ23922__46__1 [KOQ23922.1].
- Reduced glutathione + Formaldehyde <-> Hydroxymethylglutathione in the cytoplasm. Formaldehyde glutathione ligase (spontaneous) (EC 4.4.1.22), spontaneous (no gene).
- NAD+ + Hydroxymethylglutathione <-> H+ + S-Formylglutathione + NADH in the cytoplasm. Formaldehyde dehydrogenase (EC 1.1.1.284), encoded by G_KOQ29227__46__1 [KOQ29227.1].
- H2O + S-Formylglutathione -> H+ + Reduced glutathione + Formate in the cytoplasm. S-Formylglutathione hydralase (EC 3.1.2.12), encoded by G_KOQ29562__46__1 [KOQ29562.1] or G_KOQ29562__46__1 [KOQ29562.1].
- NAD+ + H2O -> 2 H+ + NMN + AMP in the cytoplasm. NAD diphosphatase (EC 3.6.1.22, 3.6.1.9), encoded by G_KOQ30292__46__1 [KOQ30292.1].
- H2O + NMN -> Ammonium + Nicotinate D-ribonucleotide in the cytoplasm. Nicotinamide-nucleotide amidase (EC 3.5.1.42), encoded by G_KOQ19125__46__1 [KOQ19125.1] or G_KOQ28656__46__1 [KOQ28656.1].
- ATP + 4-Amino-5-hydroxymethyl-2-methylpyrimidine -> H+ + 4-Amino-2-methyl-5-phosphomethylpyrimidine + ADP in the cytoplasm. Hydroxymethylpyrimidine kinase (ATP) (EC 2.7.1.49), encoded by G_KOQ27881__46__1 [KOQ27881.1] or G_KOQ24467__46__1 [KOQ24467.1].
- 4-Amino-2-methyl-5-phosphomethylpyrimidine + ATP -> ADP + 2-Methyl-4-amino-5-hydroxymethylpyrimidine diphosphate in the cytoplasm. Phosphomethylpyrimidine kinase (EC 2.7.4.7), encoded by G_KOQ27881__46__1 [KOQ27881.1] or G_KOQ24467__46__1 [KOQ24467.1].
- H+ + 2-Methyl-4-amino-5-hydroxymethylpyrimidine diphosphate + 4-Methyl-5-(2-phosphoethyl)-thiazole -> Diphosphate + Thiamin monophosphate in the cytoplasm. Thiamine-phosphate diphosphorylase (EC 2.5.1.3), encoded by G_KOQ24468__46__1 [KOQ24468.1].
- ATP + Thiamin monophosphate -> Thiamine diphosphate + ADP in the cytoplasm. Thiamine-phosphate kinase (EC 2.7.4.16), encoded by G_KOQ28654__46__1 [KOQ28654.1].
- H2O + 2-Methyl-4-amino-5-hydroxymethylpyrimidine diphosphate -> H+ + 4-Amino-2-methyl-5-phosphomethylpyrimidine + Phosphate in the cytoplasm. 2-Methyl-4-amino-5-hydroxymethylpyrimidine diphosphatase, encoded by G_KOQ30055__46__1 [KOQ30055.1].
- NAD+ + ATP -> H+ + ADP + NADP+ in the cytoplasm. NAD kinase (EC 2.7.1.23), encoded by G_KOQ22666__46__1 [KOQ22666.1].
- Chorismate -> Isochorismate in the cytoplasm. Isochorismate synthase (EC 5.4.4.2), encoded by G_KOQ29629__46__1 [KOQ29629.1].
- Isochorismate + H2O -> Pyruvate + 2,3-Dihydro-2,3-dihydroxybenzoate in the cytoplasm. Isochorismatase (EC 3.3.2.1), encoded by G_KOQ24472__46__1 [KOQ24472.1] or G_KOQ15458__46__1 [KOQ15458.1] or G_KOQ17651__46__1 [KOQ17651.1].
- H+ + Glyceraldehyde 3-phosphate + Pyruvate -> 1-deoxy-D-xylulose 5-phosphate + CO2 in the cytoplasm. 1-deoxy-D-xylulose 5-phosphate synthase (EC 2.2.1.7), encoded by G_KOQ23208__46__1 [KOQ23208.1].
- H+ + 1-deoxy-D-xylulose 5-phosphate + NADPH -> 2-C-methyl-D-erythritol 4-phosphate + NADP+ in the cytoplasm. 1-deoxy-D-xylulose reductoisomerase (EC 1.1.1.267), encoded by G_KOQ24998__46__1 [KOQ24998.1].
- H+ + CTP + 2-C-methyl-D-erythritol 4-phosphate -> 4-(cytidine 5'-diphospho)-2-C-methyl-D-erythritol + Diphosphate in the cytoplasm. 2-C-methyl-D-erythritol 4-phosphate cytidylyltransferase (EC 2.7.7.60), encoded by G_KOQ30281__46__1 [KOQ30281.1].
- 4-(cytidine 5'-diphospho)-2-C-methyl-D-erythritol + ATP -> H+ + 2-phospho-4-(cytidine 5'-diphospho)-2-C-methyl-D-erythritol + ADP in the cytoplasm. 4-(cytidine 5'-diphospho)-2-C-methyl-D-erythritol kinase (EC 2.7.1.148), encoded by G_KOQ24614__46__1 [KOQ24614.1].
- 2-phospho-4-(cytidine 5'-diphospho)-2-C-methyl-D-erythritol -> 2-C-methyl-D-erythritol 2,4-cyclodiphosphate + CMP in the cytoplasm. 2-C-methyl-D-erythritol 2,4-cyclodiphosphate synthase (EC 4.6.1.12), encoded by G_KOQ30282__46__1 [KOQ30282.1].
- 2 Flavodoxin reduced + H+ + 2-C-methyl-D-erythritol 2,4-cyclodiphosphate -> H2O + 2 Flavodoxin semi oxidized + 1-hydroxy-2-methyl-2-(E)-butenyl 4-diphosphate in the cytoplasm. 2C-methyl-D-erythritol 2,4 cyclodiphosphate dehydratase, encoded by G_KOQ21471__46__1 [KOQ21471.1].
- H+ + 1-hydroxy-2-methyl-2-(E)-butenyl 4-diphosphate + NADH -> NAD+ + H2O + Dimethylallyl diphosphate in the cytoplasm. 1-hydroxy-2-methyl-2-(E)-butenyl 4-diphosphate reductase (dmpp) (EC 1.17.1.2), encoded by G_KOQ28938__46__1 [KOQ28938.1].
- Isopentenyl diphosphate + Dimethylallyl diphosphate -> Geranyl diphosphate + Diphosphate in the cytoplasm. Dimethylallyltranstransferase (EC 2.5.1.1), encoded by G_KOQ23209__46__1 [KOQ23209.1] or G_KOQ27313__46__1 [KOQ27313.1].
- Geranyl diphosphate + Isopentenyl diphosphate -> Diphosphate + Farnesyl diphosphate in the cytoplasm. Geranyltranstransferase (EC 2.5.1.10), encoded by G_KOQ23209__46__1 [KOQ23209.1].
- Farnesyl diphosphate + 8 Isopentenyl diphosphate -> 8 Diphosphate + Undecaprenyl diphosphate in the cytoplasm. Undecaprenyl diphosphate synthase (EC 2.5.1.31), encoded by G_KOQ21656__46__1 [KOQ21656.1].
- Farnesyl diphosphate + H2O + Protoheme -> Diphosphate + Heme O in the cytoplasm. Heme O synthase (EC 2.5.1.-), encoded by G_KOQ30184__46__1 [KOQ30184.1].
- Farnesyl diphosphate + 5 Isopentenyl diphosphate -> All-trans-Octaprenyl diphosphate + 5 Diphosphate in the cytoplasm. Octaprenyl pyrophosphate synthase (EC 2.5.1.90), encoded by G_KOQ27313__46__1 [KOQ27313.1].
- 4-Hydroxybenzoate + All-trans-Octaprenyl diphosphate -> Diphosphate + 3-Octaprenyl-4-hydroxybenzoate in the cytoplasm. Hydroxybenzoate octaprenyltransferase (EC 2.5.1.39), encoded by G_KOQ30516__46__1 [KOQ30516.1].
- H+ + 3-Octaprenyl-4-hydroxybenzoate -> 2-Octaprenylphenol + CO2 in the cytoplasm. Octaprenyl-hydroxybenzoate decarboxylase (EC 4.1.1.98), encoded by G_KOQ27141__46__1 [KOQ27141.1].
- NAD+ + 2 ATP + 2-Octaprenylphenol + 3 H2O -> 3 H+ + 2 ADP + 2 Phosphate + 2-Octaprenyl-6-hydroxyphenol + NADH in the cytoplasm. 2-Octaprenylphenol hydroxylase (anaerobic), no gene assigned.
- S-Adenosyl-L-methionine + 2-Octaprenyl-6-hydroxyphenol -> H+ + S-Adenosyl-L-homocysteine + 2-Octaprenyl-6-methoxyphenol in the cytoplasm. 2-octaprenyl-6-hydroxyphenol methylase (EC 2.1.1.222), encoded by G_KOQ23046__46__1 [KOQ23046.1].
- H+ + O2 + 2-Octaprenyl-6-methoxyphenol + NADPH -> NADP+ + H2O + 2-Octaprenyl-6-methoxy-1,4-benzoquinol in the cytoplasm. 2-octaprenyl-6-methoxyphenol hydroxylase (NADPH), encoded by G_KOQ28338__46__1 [KOQ28338.1].
- S-Adenosyl-L-methionine + 2-Octaprenyl-6-methoxy-1,4-benzoquinol -> H+ + S-Adenosyl-L-homocysteine + 2-Octaprenyl-3-methyl-6-methoxy- 1,4-benzoquinol in the cytoplasm. 2-Octaprenyl-6-methoxy-benzoquinol methylase (EC 2.1.1.201), encoded by G_KOQ27873__46__1 [KOQ27873.1].
- H+ + O2 + NADPH + 2-Octaprenyl-3-methyl-6-methoxy- 1,4-benzoquinol -> NADP+ + 2-Octaprenyl-3-methyl-5-hydroxy-6-methoxy-1,4-benzoquinol + H2O in the cytoplasm. 2-Octaprenyl-3-methyl-6-methoxy-1,4-benzoquinol hydroxylase (NADPHl), encoded by G_KOQ27516__46__1 [KOQ27516.1].
- S-Adenosyl-L-methionine + 2-Octaprenyl-3-methyl-5-hydroxy-6-methoxy-1,4-benzoquinol -> H+ + Ubiquinol-8 + S-Adenosyl-L-homocysteine in the cytoplasm. 3-Dimethylubiquinonol 3-methyltransferase (EC 2.1.1.64), encoded by G_KOQ23046__46__1 [KOQ23046.1].
- H+ + O2 + 2-Octaprenylphenol + NADPH -> NADP+ + H2O + 2-Octaprenyl-6-hydroxyphenol in the cytoplasm. 2-Octaprenylphenol hydroxylase (NADPH), encoded by G_KOQ27516__46__1 [KOQ27516.1].
- H+ + 1-hydroxy-2-methyl-2-(E)-butenyl 4-diphosphate + NADH -> NAD+ + H2O + Isopentenyl diphosphate in the cytoplasm. 1-hydroxy-2-methyl-2-(E)-butenyl 4-diphosphate reductase (ipdp) (EC 1.17.1.2), encoded by G_KOQ28938__46__1 [KOQ28938.1].
- IscS with bound sulfur + H+ + 1-deoxy-D-xylulose 5-phosphate + ATP + Dehydroglycine + NADPH -> Diphosphate + NADP+ + 2 H2O + 4-Methyl-5-(2-phosphoethyl)-thiazole + AMP + IscS sulfur acceptor protein + CO2 in the cytoplasm. Thiazole phosphate synthesis, encoded by G_KOQ23693__46__1 [KOQ23693.1] and G_KOQ20386__46__1 [KOQ20386.1].
- L-Cysteine + IscS sulfur acceptor protein -> IscS with bound sulfur + L-Alanine in the cytoplasm. ISC Cysteine desulfuration, encoded by G_KOQ23693__46__1 [KOQ23693.1].
- Pyridoxal 5'-phosphate + L-Alanine -> Pyridoxamine 5'-phosphate + Pyruvate in the cytoplasm. Alanine transaminase, encoded by G_KOQ29012__46__1 [KOQ29012.1] or G_KOQ23457__46__1 [KOQ23457.1] or G_KOQ29400__46__1 [KOQ29400.1].
- O2 + Pyridoxamine 5'-phosphate + H2O -> Pyridoxal 5'-phosphate + Ammonium + Hydrogen peroxide in the cytoplasm. Pyridoxamine 5'-phosphate oxidase (EC 1.4.3.5), encoded by G_KOQ29723__46__1 [KOQ29723.1].
- Pyridoxal 5'-phosphate + D-Alanine -> Pyridoxamine 5'-phosphate + Pyruvate in the cytoplasm. D-alanine transaminase, encoded by G_KOQ29400__46__1 [KOQ29400.1] or G_KOQ29012__46__1 [KOQ29012.1] or G_KOQ23457__46__1 [KOQ23457.1].
- Pyridoxamine 5'-phosphate + H2O -> Pyridoxamine + Phosphate in the cytoplasm. Hypothetical enyme (EC 3.1.3.74), encoded by G_KOQ30776__46__1 [KOQ30776.1].
- Pyridoxamine + ATP -> H+ + ADP + Pyridoxamine 5'-phosphate in the cytoplasm. Pyridoxamine kinase (EC 2.7.1.35), encoded by G_KOQ21953__46__1 [KOQ21953.1].
- Pyridoxal 5'-phosphate + H2O -> Phosphate + Pyridoxal in the cytoplasm. Pyridoxal 5-phosphate phosphatase (EC 3.1.3.74), encoded by G_KOQ30776__46__1 [KOQ30776.1].
- ATP + Pyridoxal -> Pyridoxal 5'-phosphate + H+ + ADP in the cytoplasm. Pyridoxal kinase (EC 2.7.1.35), encoded by G_KOQ21953__46__1 [KOQ21953.1].
- Pimeloyl-[acyl-carrier protein] + L-Alanine -> 8-Amino-7-oxononanoate + CO2 + Acyl carrier protein in the cytoplasm. 8-amino-7-oxononanoate synthase (EC 2.3.1.47), encoded by G_KOQ18029__46__1 [KOQ18029.1].
- S-Adenosyl-L-methionine + 8-Amino-7-oxononanoate <-> 7,8-Diaminononanoate + S-Adenosyl-4-methylthio-2-oxobutanoate in the cytoplasm. Adenosylmethionine-8-amino-7-oxononanoate transaminase (EC 2.6.1.62), encoded by G_KOQ18030__46__1 [KOQ18030.1].
- ATP + 7,8-Diaminononanoate + CO2 -> 3 H+ + ADP + Phosphate + Dethiobiotin in the cytoplasm. Dethiobiotin synthase (EC 6.3.3.3), encoded by G_KOQ19647__46__1 [KOQ19647.1].
- S-Adenosyl-L-methionine + [2Fe-2S] iron-sulfur cluster + Dethiobiotin -> H+ + L-Methionine + 5'-Deoxyadenosine + [2Fe-1S] desulfurated iron-sulfur cluster + Biotin in the cytoplasm. Biotin synthase, encoded by G_KOQ20645__46__1 [KOQ20645.1].
- SufSE with bound sulfur + ATP + H2O + [2Fe-1S] desulfurated iron-sulfur cluster + SufBCD scaffold complex -> 5 H+ + SufBCD with bound [2Fe-2S] cluster + ADP + Phosphate + SufSE sulfur acceptor complex in the cytoplasm. SUF [2Fe-2S] regeneration, encoded by G_KOQ17686__46__1 [KOQ17686.1].
- 4 H+ + SufBCD with bound [2Fe-2S] cluster -> SufBCD scaffold complex + [2Fe-2S] iron-sulfur cluster in the cytoplasm. SUF [2Fe-2S] Transfer, encoded by G_KOQ23691__46__1 [KOQ23691.1].
- L-Cysteine + SufSE sulfur acceptor complex -> SufSE with bound sulfur + L-Alanine in the cytoplasm. SUF Cysteine desulfuration, encoded by G_KOQ23194__46__1 [KOQ23194.1].
- IscS with bound sulfur + [2Fe-1S] desulfurated iron-sulfur cluster + IscU scaffold protein -> IscU with bound [2Fe-2S] cluster + 4 H+ + IscS sulfur acceptor protein in the cytoplasm. ISC [2Fe-2S] regeneration, encoded by G_KOQ23693__46__1 [KOQ23693.1] and G_KOQ23692__46__1 [KOQ23692.1].
- IscU with bound [2Fe-2S] cluster + 4 H+ -> [2Fe-2S] iron-sulfur cluster + IscU scaffold protein in the cytoplasm. ISC [2Fe-2S] Transfer, encoded by G_KOQ23691__46__1 [KOQ23691.1] and G_KOQ23692__46__1 [KOQ23692.1].
- 2 IscS with bound sulfur + FADH2 + 2 Fe2+ + IscU scaffold protein -> IscU with bound [2Fe-2S] cluster + 6 H+ + 2 IscS sulfur acceptor protein + FAD in the cytoplasm. ISC [2Fe-2S] Synthesis, encoded by G_KOQ23693__46__1 [KOQ23693.1] and G_KOQ23692__46__1 [KOQ23692.1].
- IscU with bound [2Fe-2S] cluster + 2 IscS with bound sulfur + FADH2 + 2 Fe2+ -> 6 H+ + IscU with two bound [2Fe-2S] clusters + 2 IscS sulfur acceptor protein + FAD in the cytoplasm. ISC [2Fe-2S] Synthesis II, encoded by G_KOQ23693__46__1 [KOQ23693.1] and G_KOQ23692__46__1 [KOQ23692.1].
- 2 H+ + FADH2 + IscU with two bound [2Fe-2S] clusters -> IscU with bound [4Fe-4S] cluster + FAD in the cytoplasm. ISC [4Fe-4S] Reduction, encoded by G_KOQ23692__46__1 [KOQ23692.1].
- 4 H+ + IscU with bound [4Fe-4S] cluster -> IscU scaffold protein + [4Fe-4S] iron-sulfur cluster in the cytoplasm. ISC [4Fe-4S] Transfer, encoded by G_KOQ23691__46__1 [KOQ23691.1] and G_KOQ23692__46__1 [KOQ23692.1].
- Octanoate (protein bound) + H+ + NAD+ + 2 S-Adenosyl-L-methionine + [4Fe-4S] iron-sulfur cluster -> 2 L-Methionine + 2 5'-Deoxyadenosine + 2 Fe2+ + Lipoate (protein bound) + [2Fe-2S] iron-sulfur cluster + NADH in the cytoplasm. Lipoate synthase, encoded by G_KOQ31115__46__1 [KOQ31115.1].
- 5'-Deoxyadenosine + H2O -> 5'-deoxyribose + Adenine in the cytoplasm. 5'-deoxyadenosine nuclosidase, no gene assigned.
- Protoporphyrin + Fe2+ -> 2 H+ + Protoheme in the cytoplasm. Ferrochelatase (EC 4.99.1.1), encoded by G_KOQ22668__46__1 [KOQ22668.1].
- Fe2+ + [3Fe-4S] damaged iron-sulfur cluster -> [4Fe-4S] iron-sulfur cluster in the cytoplasm. Iron-sulfur cluster repair, no gene assigned.
- 2 H+ + Hydrogen peroxide + 2 [4Fe-4S] iron-sulfur cluster -> 2 Iron (Fe3+) + 2 H2O + 2 [3Fe-4S] damaged iron-sulfur cluster in the cytoplasm. Iron-sulfur cluster damage (peroxide, spontaneous), spontaneous (no gene).
- FADH2 + 2 Iron (Fe3+) -> 2 H+ + 2 Fe2+ + FAD in the cytoplasm. Fe(III) reduction, encoded by G_KOQ23294__46__1 [KOQ23294.1].
- Fe2+ + Sirohydrochlorin -> 3 H+ + Siroheme in the cytoplasm. Sirohydrochlorin ferrochelatase (EC 4.99.1.4), encoded by G_KOQ27150__46__1 [KOQ27150.1].
- 2 H+ + 2 Nitric oxide + 2 [4Fe-4S] iron-sulfur cluster -> Nitrous oxide + 2 Iron (Fe3+) + H2O + 2 [3Fe-4S] damaged iron-sulfur cluster in the cytoplasm. Iron-sulfur cluster damage (nitrous oxide, spontaneous), spontaneous (no gene).
- IscS with bound sulfur + MoaD Protein with bound AMP + NADH -> NAD+ + MoaD Protein with thiocarboxylate + AMP + IscS sulfur acceptor protein in the cytoplasm. MoaD sulfuration (nadh, assumed), encoded by G_KOQ17906__46__1 [KOQ17906.1] and G_KOQ23693__46__1 [KOQ23693.1].
- Cyclic pyranopterin monophosphate + Copper + 2 MoaD Protein with thiocarboxylate -> 5 H+ + Molybdopterin + 2 MoaD Protein with carboxylate in the cytoplasm. Molybdopterin synthase, encoded by G_KOQ29624__46__1 [KOQ29624.1].
- H+ + ATP + MoaD Protein with carboxylate -> MoaD Protein with bound AMP + Diphosphate in the cytoplasm. Molybdopterin synthase sulfurylase, encoded by G_KOQ20386__46__1 [KOQ20386.1].
- H+ + Molybdopterin + ATP -> Adenylated molybdopterin + Diphosphate in the cytoplasm. Molybdopterin adenylyltransferase (EC 2.7.7.75), encoded by G_KOQ26604__46__1 [KOQ26604.1].
- 2 H+ + Adenylated molybdopterin + Molybdate -> Copper + H2O + AMP + Molybdenum cofactor in the cytoplasm. Molybdenum cofactor synthase, encoded by G_KOQ21524__46__1 [KOQ21524.1].
- Adenylated molybdopterin + Molybdenum cofactor -> Bis-molybdenum cofactor + Copper + AMP in the cytoplasm. Bis-molybdenum cofactor synthase, encoded by G_KOQ21524__46__1 [KOQ21524.1].
- H+ + Bis-molybdenum cofactor + GTP -> Bis-molybdopterin mono-guanine dinucleotide + Diphosphate in the cytoplasm. Bis-molybdopterin guanine dinucleotide synthase (single GDP), encoded by (G_KOQ29955__46__1 [KOQ29955.1] and G_KOQ21534__46__1 [KOQ21534.1]) or G_KOQ21534__46__1 [KOQ21534.1].
- H+ + Bis-molybdopterin mono-guanine dinucleotide + GTP -> Bis-molybdopterin guanine dinucleotide + Diphosphate in the cytoplasm. Bis-molybdopterin guanine dinucleotide synthase, encoded by (G_KOQ29955__46__1 [KOQ29955.1] and G_KOQ21534__46__1 [KOQ21534.1]) or G_KOQ21534__46__1 [KOQ21534.1].
- H+ + GTP + Molybdenum cofactor -> Molybdopterin guanine dinucleotide + Diphosphate in the cytoplasm. Molybdopterin guanine dinucleotide synthase, encoded by (G_KOQ29955__46__1 [KOQ29955.1] and G_KOQ21534__46__1 [KOQ21534.1]) or G_KOQ21534__46__1 [KOQ21534.1].
- H+ + CTP + Molybdenum cofactor -> Diphosphate + Molybdopterin cytosine dinucleotide in the cytoplasm. Molybdopterin cytidine dinucleotide synthase, no gene assigned.
- 2 H+ + Adenylated molybdopterin + Tungstate -> Tungsten binding cofactor + Copper + H2O + AMP in the cytoplasm. Tungsten pterin cofactor synthase, encoded by G_KOQ21524__46__1 [KOQ21524.1].
- Tungsten binding cofactor + Adenylated molybdopterin -> Tungsten bispterin cofactor + Copper + AMP in the cytoplasm. Tungsten bispterin cofactor synthase, encoded by G_KOQ21524__46__1 [KOQ21524.1].
- H+ + Tungsten bispterin cofactor + GTP -> Diphosphate + Tungsten bispterin cofactor mono-guanine dinucleotide in the cytoplasm. Tungsten bispterin guanine dinucleotide synthase (single GDP), encoded by (G_KOQ29955__46__1 [KOQ29955.1] and G_KOQ21534__46__1 [KOQ21534.1]) or G_KOQ21534__46__1 [KOQ21534.1].
- H+ + Tungsten bispterin cofactor mono-guanine dinucleotide + GTP -> Tungsten bispterin cofactor guanine dinucleotide + Diphosphate in the cytoplasm. Tungsten bispterin guanine dinucleotide synthase, encoded by (G_KOQ29955__46__1 [KOQ29955.1] and G_KOQ21534__46__1 [KOQ21534.1]) or G_KOQ21534__46__1 [KOQ21534.1].
- NAD+ + O-Phospho-4-hydroxy-L-threonine + 1-deoxy-D-xylulose 5-phosphate -> H+ + Phosphate + Pyridoxine 5'-phosphate + 2 H2O + NADH + CO2 in the cytoplasm. Pyridoxine 5'-phosphate synthase, encoded by G_KOQ23215__46__1 [KOQ23215.1] and G_KOQ24724__46__1 [KOQ24724.1].
- Pyridoxine 5'-phosphate + H2O -> Pyridoxine + Phosphate in the cytoplasm. Pyridoxine 5-phosphate phosphatase (EC 3.1.3.74), encoded by G_KOQ30776__46__1 [KOQ30776.1].
- Pyridoxine + ATP -> H+ + ADP + Pyridoxine 5'-phosphate in the cytoplasm. Pyridoxine kinase (EC 2.7.1.35), encoded by G_KOQ21953__46__1 [KOQ21953.1].